A KEGG organism pathway
Organism: Clostridium sp. AWRP (Prokaryotes > Bacteria > Clostridia > Clostridium)
Derived from the reference map by orthology, which does not show that the pathway is active here.

Reaction sequence 1
Step 1: D-Fructose 6-phosphate => D-Glucosamine 6-phosphate. L-Glutamine + D-Fructose 6-phosphate <=> L-Glutamate + D-Glucosamine 6-phosphate (R00768, EC 2.6.1.16). Catalysed by glutamine---fructose-6-phosphate transaminase (isomerizing): glmS (DMR38_20040).
Step 2: D-Glucosamine 6-phosphate => alpha-D-Glucosamine 1-phosphate. alpha-D-Glucosamine 1-phosphate <=> D-Glucosamine 6-phosphate (R02060, EC 5.4.2.10). Catalysed by phosphoglucosamine mutase: DMR38_20050.
Step 3: alpha-D-Glucosamine 1-phosphate => N-Acetyl-alpha-D-glucosamine 1-phosphate. Acetyl-CoA + alpha-D-Glucosamine 1-phosphate <=> CoA + N-Acetyl-alpha-D-glucosamine 1-phosphate (R05332, EC 2.3.1.157). Catalysed by bifunctional UDP-N-acetylglucosamine pyrophosphorylase / glucosamine-1-phosphate N-acetyltransferase: glmU (DMR38_20720).
Step 4: N-Acetyl-alpha-D-glucosamine 1-phosphate => UDP-N-acetyl-alpha-D-glucosamine. UTP + N-Acetyl-alpha-D-glucosamine 1-phosphate <=> Diphosphate + UDP-N-acetyl-alpha-D-glucosamine (R00416, EC 2.7.7.23). Catalysed by bifunctional UDP-N-acetylglucosamine pyrophosphorylase / glucosamine-1-phosphate N-acetyltransferase: glmU.
Step 5: UDP-N-acetyl-alpha-D-glucosamine => UDP-N-acetyl-3-(1-carboxyvinyl)-D-glucosamine. Phosphoenolpyruvate + UDP-N-acetyl-alpha-D-glucosamine <=> UDP-N-acetyl-3-(1-carboxyvinyl)-D-glucosamine + Orthophosphate (R00660, EC 2.5.1.7). Catalysed by UDP-N-acetylglucosamine 1-carboxyvinyltransferase: murA (DMR38_01125), DMR38_21075.
Step 6: UDP-N-acetyl-3-(1-carboxyvinyl)-D-glucosamine => UDP-N-acetylmuramate. UDP-N-acetylmuramate + NAD+ <=> UDP-N-acetyl-3-(1-carboxyvinyl)-D-glucosamine + NADH + H+ (R03191, EC 1.3.1.98). Catalysed by UDP-N-acetylmuramate dehydrogenase: murB (DMR38_01480). Alternatively: UDP-N-acetylmuramate + NADP+ <=> UDP-N-acetyl-3-(1-carboxyvinyl)-D-glucosamine + NADPH + H+ (R03192, EC 1.3.1.98). Catalysed by UDP-N-acetylmuramate dehydrogenase: murB.

Reaction sequence 2
Step 1: D-Glucose 1-phosphate => dTDP-glucose. dTTP + D-Glucose 1-phosphate <=> Diphosphate + dTDP-glucose (R02328, EC 2.7.7.24). Catalysed by glucose-1-phosphate thymidylyltransferase: rfbA (DMR38_02465).
Step 2: dTDP-glucose => dTDP-4-oxo-6-deoxy-D-glucose. dTDP-glucose <=> dTDP-4-oxo-6-deoxy-D-glucose + H2O (R06513, EC 4.2.1.46). Catalysed by dTDP-glucose 4,6-dehydratase: rfbB (DMR38_02460).
Step 3: dTDP-4-oxo-6-deoxy-D-glucose <=> dTDP-4-dehydro-beta-L-rhamnose (R06514, EC 5.1.3.13). Catalysed by dTDP-4-dehydrorhamnose 3,5-epimerase: rfbC (DMR38_02475).
Step 4: dTDP-4-dehydro-beta-L-rhamnose => dTDP-L-rhamnose. dTDP-L-rhamnose + NADP+ <=> dTDP-4-dehydro-beta-L-rhamnose + NADPH + H+ (R02777, EC 1.1.1.133). Catalysed by dTDP-4-dehydrorhamnose reductase: rfbD (DMR38_02470).

Reaction sequence 3
Step 1: alpha-D-Glucose => alpha-D-Glucose 6-phosphate. ATP + alpha-D-Glucose <=> ADP + alpha-D-Glucose 6-phosphate (R01786, EC 2.7.1.2). Catalysed by glucokinase: DMR38_10645.
Step 2: alpha-D-Glucose 6-phosphate => D-Glucose 1-phosphate. D-Glucose 1-phosphate <=> alpha-D-Glucose 6-phosphate (R00959, EC 5.4.2.2). Catalysed by phosphoglucomutase: DMR38_17145.
Step 3: D-Glucose 1-phosphate => UDP-glucose. UTP + D-Glucose 1-phosphate <=> Diphosphate + UDP-glucose (R00289, EC 2.7.7.9). Catalysed by UTP--glucose-1-phosphate uridylyltransferase: galU (DMR38_17135).

Reaction sequence 4
Step 1: GDP-mannose => GDP-4-dehydro-6-deoxy-D-mannose. GDP-mannose <=> GDP-4-dehydro-6-deoxy-D-mannose + H2O (R00888, EC 4.2.1.47). Catalysed by GDPmannose 4,6-dehydratase: gmd (DMR38_02275).
Step 2: GDP-4-dehydro-6-deoxy-D-mannose => GDP-L-fucose. GDP-L-fucose + NADP+ <=> GDP-4-dehydro-6-deoxy-D-mannose + NADPH + H+ (R05692, EC 1.1.1.271). Catalysed by GDP-L-fucose synthase: DMR38_02280.

Reaction sequence 5
Step 1: UDP-glucose <=> UDP-alpha-D-galactose (R00291, EC 5.1.3.2). Catalysed by UDP-glucose 4-epimerase: galE (DMR38_11200).
Step 2: UDP-alpha-D-galactose <=> UDP-alpha-D-galactofuranose (R00505, EC 5.4.99.9). Catalysed by UDP-galactopyranose mutase: glf (DMR38_16790).

Reaction sequence 6 (genes listed for only part of it)
Step 1: UDP-N-acetyl-alpha-D-glucosamine => UDP-N-acetyl-2-amino-2-deoxy-D-glucuronate. UDP-N-acetyl-alpha-D-glucosamine + 2 NAD+ + H2O <=> UDP-N-acetyl-2-amino-2-deoxy-D-glucuronate + 2 NADH + 2 H+ (R00421, EC 1.1.1.136). Catalysed by UDP-N-acetyl-D-glucosamine dehydrogenase: DMR38_17090.
Step 2: UDP-N-acetyl-2-amino-2-deoxy-D-glucuronate => UDP-2-acetamido-2-deoxy-alpha-D-ribo-hex-3-uluronate. UDP-N-acetyl-2-amino-2-deoxy-D-glucuronate + NAD+ <=> UDP-2-acetamido-2-deoxy-alpha-D-ribo-hex-3-uluronate + NADH + H+ (R10140, EC 1.1.1.335). Catalysed by UDP-N-acetyl-2-amino-2-deoxyglucuronate dehydrogenase: DMR38_17085.
Step 3: UDP-2-acetamido-2-deoxy-alpha-D-ribo-hex-3-uluronate => UDP-2-acetamido-3-amino-2,3-dideoxy-alpha-D-glucuronate. UDP-2-acetamido-2-deoxy-alpha-D-ribo-hex-3-uluronate + L-Glutamate <=> UDP-2-acetamido-3-amino-2,3-dideoxy-alpha-D-glucuronate + 2-Oxoglutarate (R10141, EC 2.6.1.98). Catalysed by UDP-2-acetamido-2-deoxy-ribo-hexuluronate aminotransferase: DMR38_13865.
Step 4: UDP-2-acetamido-3-amino-2,3-dideoxy-alpha-D-glucuronate => UDP-2,3-diacetamido-2,3-dideoxy-alpha-D-glucuronate. Reaction R10100. No gene is listed for this step.
Step 5: UDP-2,3-diacetamido-2,3-dideoxy-alpha-D-glucuronate <=> UDP-2,3-diacetamido-2,3-dideoxy-alpha-D-mannuronate (R09600, EC 5.1.3.23). Catalysed by UDP-GlcNAc3NAcA epimerase: DMR38_17075.

Reaction sequence 7 (genes listed for only part of it)
Step 1: D-Fructose 6-phosphate <=> D-Mannose 6-phosphate. D-Mannose 6-phosphate <=> D-Fructose 6-phosphate (R00772, EC 5.3.1.8). Catalysed by mannose-6-phosphate isomerase: DMR38_19670; mannose-1-phosphate guanylyltransferase / mannose-6-phosphate isomerase: DMR38_02365, DMR38_02455.
Step 2: D-Mannose 6-phosphate => D-Mannose 1-phosphate. Reaction R01818. No gene is listed for this step.
Step 3: D-Mannose 1-phosphate => GDP-mannose. GTP + D-Mannose 1-phosphate <=> Diphosphate + GDP-mannose (R00885, EC 2.7.7.13). Catalysed by mannose-1-phosphate guanylyltransferase: DMR38_13735; mannose-1-phosphate guanylyltransferase: DMR38_00860; mannose-1-phosphate guanylyltransferase / mannose-6-phosphate isomerase: DMR38_02365, DMR38_02455.
Step 4: GDP-mannose => GDP-4-dehydro-6-deoxy-D-mannose. Reaction R00888 (gmd), as in step 1 of reaction sequence 4.
Step 5: GDP-4-dehydro-6-deoxy-D-mannose => GDP-4-amino-4,6-dideoxy-alpha-D-mannose. Reaction R10460. No gene is listed for this step.

Further reactions
  UDP-N-acetyl-alpha-D-glucosamine => UDP-2-acetamido-2,6-dideoxy-beta-L-arabino-hexos-4-ulose. UDP-N-acetyl-alpha-D-glucosamine <=> UDP-2-acetamido-2,6-dideoxy-beta-L-arabino-hexos-4-ulose + H2O (R09697, EC 4.2.1.115). Catalysed by UDP-N-acetylglucosamine 4,6-dehydratase: pseB (DMR38_02425).
  2,4-Bis(acetamido)-2,4,6-trideoxy-beta-L-altropyranose => Pseudaminic acid. 2,4-Bis(acetamido)-2,4,6-trideoxy-beta-L-altropyranose + Phosphoenolpyruvate + H2O <=> Pseudaminic acid + Orthophosphate (R09841, EC 2.5.1.97). Catalysed by pseudaminic acid synthase: pseI (DMR38_02440).
  UDP-N-acetyl-alpha-D-glucosamine <=> UDP-N-acetyl-D-mannosamine (R00420, EC 5.1.3.14). Catalysed by UDP-N-acetylglucosamine 2-epimerase (non-hydrolysing): DMR38_01070.
  alpha-D-Glucose 6-phosphate <=> D-Fructose 6-phosphate (R13199, EC 5.3.1.9). Catalysed by glucose-6-phosphate isomerase: DMR38_18515.
  UDP-L-arabinose <=> UDP-L-arabinofuranose (R09009, EC 5.4.99.9). Catalysed by UDP-galactopyranose mutase: glf.

This pathway is Biosynthesis of nucleotide sugars - Clostridium sp. AWRP.
KEGG pathway clos01250
Class: Pathway map

Modules complete in this genome
  UDP-Glc biosynthesis, Glc => UDP-Glc (M00549)
  dTDP-L-Rha biosynthesis, Glc-1P => dTDP-L-Rha (M00793)
  UDP-GlcNAc biosynthesis, prokaryotes, Fru-6P => UDP-GlcNAc (M00909)
  UDP-MurNAc biosynthesis, Fru-6P => UDP-MurNAc (M00995)
  GDP-L-Fuc biosynthesis, GDP-Man => GDP-L-Fuc (M01016)
  UDP-Galf biosynthesis, UDP-Glc => UDP-Galf (M01004)
